AGORA 1.03 Fusobacterium nucleatum subsp. animalis D11: Cholesterol metabolism
Organism: Fusobacterium nucleatum subsp. animalis D11
3 reactions and 3 genes.

1. Dimethylallyltranstransferase, EC 2.5.1.1
   Dimethylallyl diphosphate + Isopentenyl diphosphate -> Geranyl diphosphate + Diphosphate  (cytosol)
   Genes: 556264.3.peg.1013 or 556264.3.peg.1322

2. Geranyltranstransferase, EC 2.5.1.10
   Geranyl diphosphate + Isopentenyl diphosphate -> Farnesyl diphosphate + Diphosphate  (cytosol)
   Genes: 556264.3.peg.1013 or 556264.3.peg.1322

3. Farnesyltranstransferase, EC 2.5.1.29
   Farnesyl diphosphate + Isopentenyl diphosphate -> 2-trans,6-trans,10-trans-geranylgeranyl diphosphate(3-) + Diphosphate  (cytosol)
   Genes: 556264.3.peg.1701